Degradation of aromatic compounds - Paradevosia tibetensis
KEGG pathway yti01220
Organism: Paradevosia tibetensis (Prokaryotes > Bacteria > Alphaproteobacteria > Paradevosia)
Derived from the reference map by orthology, which does not show that the pathway is active here.
Class: Pathway map

Microorganisms are known to be capable of degrading diverse chemical substances including man-made chemicals in the environment that are mostly aromatic compounds. This diagram illustrates combination patterns of reaction modules for biodegradation of aromatic compounds, consisting of three main types of ring dihydroxylation modules, followed by meta- or ortho-cleavage modules, together with an optional preprocessing module for converting methyl group to carboxyl group on the aromatic ring.

## Reactions
* Catechol => 2-Hydroxymuconate semialdehyde. Catechol + Oxygen <=> 2-Hydroxymuconate semialdehyde (R00816, EC 1.13.11.2). Catalysed by catechol 2,3-dioxygenase: FNA67_03670.
* 2-Hydroxymuconate <=> gamma-Oxalocrotonate (R03966, EC 5.3.2.6). Catalysed by 4-oxalocrotonate tautomerase: FNA67_10430.
* 2-Hydroxy-2,4-pentadienoate => 4-Hydroxy-2-oxopentanoate. 2-Hydroxy-2,4-pentadienoate + H2O <=> 4-Hydroxy-2-oxopentanoate (R02601, EC 4.2.1.80). Catalysed by 2-keto-4-pentenoate hydratase: FNA67_12525.
* 4-Methylcatechol => 2-Hydroxy-5-methyl-cis,cis-muconic semialdehyde. 4-Methylcatechol + Oxygen <=> 2-Hydroxy-5-methyl-cis,cis-muconic semialdehyde (R05295, EC 1.13.11.2). Catalysed by catechol 2,3-dioxygenase: FNA67_03670.
* 2-Hydroxy-5-methyl-cis,cis-muconate <=> 2-Oxo-5-methyl-cis-muconate (R05389, EC 5.3.2.6). Catalysed by 4-oxalocrotonate tautomerase: FNA67_10430.
* trans-3-Hydroxycinnamate => trans-2,3-Dihydroxycinnamate. trans-3-Hydroxycinnamate + Oxygen + NADH + H+ <=> trans-2,3-Dihydroxycinnamate + H2O + NAD+ (R06787, EC 1.14.13.127). Catalysed by 3-(3-hydroxy-phenyl)propionate hydroxylase: FNA67_17070.
* 2-Hydroxy-5-carboxymethylmuconate semialdehyde => 5-Carboxymethyl-2-hydroxymuconate. 2-Hydroxy-5-carboxymethylmuconate semialdehyde + NAD+ + H2O <=> 5-Carboxymethyl-2-hydroxymuconate + NADH + H+ (R04418, EC 1.2.1.60). Catalysed by 5-carboxymethyl-2-hydroxymuconic-semialdehyde dehydrogenase: hpaE (FNA67_07485).
* 5-Carboxymethyl-2-hydroxymuconate <=> 5-Carboxy-2-oxohept-3-enedioate (R04379, EC 5.3.3.10). Catalysed by 5-carboxymethyl-2-hydroxymuconate isomerase: FNA67_07490.
* 2-Oxo-2,3-dihydrofuran-5-acetate => 3-Oxoadipate. 2-Oxo-2,3-dihydrofuran-5-acetate + H2O <=> 3-Oxoadipate (R02991, EC 3.1.1.24). Catalysed by 3-oxoadipate enol-lactonase: pcaD (FNA67_10680).
* 2-Hydroxycyclohexane-1-carbonyl-CoA => 2-Oxocyclohexane-1-carbonyl-CoA. 2-Hydroxycyclohexane-1-carbonyl-CoA + NAD+ <=> 2-Oxocyclohexane-1-carbonyl-CoA + NADH + H+ (R05582, EC 1.1.1.-). Catalysed by 2-hydroxycyclohexanecarboxyl-CoA dehydrogenase: FNA67_03450, FNA67_17075.
* 3,4-Dihydroxybenzoate => 3-Carboxy-cis,cis-muconate. 3,4-Dihydroxybenzoate + Oxygen <=> 3-Carboxy-cis,cis-muconate (R01631, EC 1.13.11.3). Catalysed by protocatechuate 3,4-dioxygenase, alpha subunit: pcaG (FNA67_10665); protocatechuate 3,4-dioxygenase, beta subunit: pcaH (FNA67_10670).
* 3-Carboxy-cis,cis-muconate => 2-Carboxy-2,5-dihydro-5-oxofuran-2-acetate. 2-Carboxy-2,5-dihydro-5-oxofuran-2-acetate <=> 3-Carboxy-cis,cis-muconate (R03307, EC 5.5.1.2). Catalysed by 3-carboxy-cis,cis-muconate cycloisomerase: FNA67_10645.
* 2-Carboxy-2,5-dihydro-5-oxofuran-2-acetate => 2-Oxo-2,3-dihydrofuran-5-acetate. 2-Carboxy-2,5-dihydro-5-oxofuran-2-acetate <=> 2-Oxo-2,3-dihydrofuran-5-acetate + CO2 (R03470, EC 4.1.1.44). Catalysed by 4-carboxymuconolactone decarboxylase: pcaC (FNA67_10675).
* 4-Hydroxybenzoate => 3,4-Dihydroxybenzoate. 4-Hydroxybenzoate + Oxygen + NADPH + H+ <=> 3,4-Dihydroxybenzoate + NADP+ + H2O (R01298, EC 1.14.13.2). Catalysed by p-hydroxybenzoate 3-monooxygenase: FNA67_00245, pobA (FNA67_10640).
* 2,3-Dihydroxytoluene => 2-Hydroxy-6-keto-2,4-heptadienoate. 2,3-Dihydroxytoluene + Oxygen <=> 2-Hydroxy-6-keto-2,4-heptadienoate (R04089, EC 1.13.11.2). Catalysed by catechol 2,3-dioxygenase: FNA67_03670.
* epsilon-Caprolactone => 6-Hydroxyhexanoic acid. epsilon-Caprolactone + H2O <=> 6-Hydroxyhexanoic acid (R03751, EC 3.1.1.17, 3.1.1.83). Catalysed by gluconolactonase: FNA67_18625; epsilon-lactone hydrolase: FNA67_15560.
* 4-Hydroxyphenylacetate => 3,4-Dihydroxyphenylacetate. 4-Hydroxyphenylacetate + Oxygen + NADH + H+ <=> 3,4-Dihydroxyphenylacetate + NAD+ + H2O (R02698, EC 1.14.14.9). Catalysed by 4-hydroxyphenylacetate 3-monooxygenase: FNA67_07520.
* 3-Vinylcatechol => 2-Hydroxy-6-oxoocta-2,4,7-trienoate. 3-Vinylcatechol + Oxygen <=> 2-Hydroxy-6-oxoocta-2,4,7-trienoate (R05404, EC 1.13.11.2). Catalysed by catechol 2,3-dioxygenase: FNA67_03670.
* 2-Chloromaleylacetate => 2-Maleylacetate. 2-Chloromaleylacetate + NADH <=> 2-Maleylacetate + NAD+ + Cl- (R05355, EC 1.3.1.32). Catalysed by maleylacetate reductase: FNA67_18690.
* (4R,7R)-4-Isopropenyl-7-methyl-2-oxo-oxepanone => (3R)-6-Hydroxy-3-isopropenyl-heptanoate. (4R,7R)-4-Isopropenyl-7-methyl-2-oxo-oxepanone + H2O <=> (3R)-6-Hydroxy-3-isopropenyl-heptanoate (R06390, EC 3.1.1.83). Catalysed by epsilon-lactone hydrolase: FNA67_15560.
* 3-(3-Hydroxyphenyl)propanoic acid => 3-(2,3-Dihydroxyphenyl)propanoate. 3-(3-Hydroxyphenyl)propanoic acid + Oxygen + NADH + H+ <=> 3-(2,3-Dihydroxyphenyl)propanoate + H2O + NAD+ (R06786, EC 1.14.13.127). Catalysed by 3-(3-hydroxy-phenyl)propionate hydroxylase: FNA67_17070.
* 2-Bromomaleylacetate => 2-Maleylacetate. 2-Bromomaleylacetate + NADH + H+ <=> 2-Maleylacetate + NAD+ + Bromide (R07781, EC 1.3.1.32). Catalysed by maleylacetate reductase: FNA67_18690.
